Metabolic pathways - Plasmodium gaboni (part 2 of 3)
KEGG pathway pgab01100
Organism: Plasmodium gaboni (Eukaryotes > Protists > Alveolates > Apicomplexans)
Derived from the reference map by orthology, which does not show that the pathway is active here.
Only part of this genome's gene assignments is listed here.

C5 isoprenoid biosynthesis, non-mevalonate pathway (module M00096, partly present):
(6) 2-C-Methyl-D-erythritol 2,4-cyclodiphosphate <=> 1-Hydroxy-2-methyl-2-butenyl 4-diphosphate. 2-C-Methyl-D-erythritol 2,4-cyclodiphosphate + 2 Reduced ferredoxin <=> 1-Hydroxy-2-methyl-2-butenyl 4-diphosphate + H2O + 2 Oxidized ferredoxin (R08689, EC 1.17.7.1). Catalysed by (E)-4-hydroxy-3-methylbut-2-enyl-diphosphate synthase: PGSY75_1022800. Alternatively: 1-Hydroxy-2-methyl-2-butenyl 4-diphosphate + H2O + Oxidized flavodoxin <=> 2-C-Methyl-D-erythritol 2,4-cyclodiphosphate + Reduced flavodoxin (R10859, EC 1.17.7.3). Catalysed by (E)-4-hydroxy-3-methylbut-2-enyl-diphosphate synthase: PGSY75_1022800.
(7) 1-Hydroxy-2-methyl-2-butenyl 4-diphosphate <=> Isopentenyl diphosphate. 1-Hydroxy-2-methyl-2-butenyl 4-diphosphate + 2 Reduced ferredoxin + 2 H+ <=> Isopentenyl diphosphate + 2 Oxidized ferredoxin + H2O (R05884, EC 1.17.7.4). Catalysed by 4-hydroxy-3-methylbut-2-en-1-yl diphosphate reductase: PGSY75_0104400.
(8) Isopentenyl diphosphate <=> Dimethylallyl diphosphate. Reaction R01123.

De novo pyrimidine biosynthesis, glutamine (+ PRPP) => UMP (module M00051, partly present):
(1) L-Glutamine <=> Carbamoyl phosphate. 2 ATP + L-Glutamine + HCO3- + H2O <=> 2 ADP + Orthophosphate + L-Glutamate + Carbamoyl phosphate (R00575, EC 6.3.5.5). Catalysed by carbamoyl-phosphate synthase: PGSY75_1308200.
(2) Carbamoyl phosphate <=> N-Carbamoyl-L-aspartate. Carbamoyl phosphate + L-Aspartate <=> Orthophosphate + N-Carbamoyl-L-aspartate (R01397, EC 2.1.3.2). Catalysed by aspartate carbamoyltransferase catalytic subunit: PGSY75_1344800.
(3) N-Carbamoyl-L-aspartate <=> (S)-Dihydroorotate. (S)-Dihydroorotate + H2O <=> N-Carbamoyl-L-aspartate (R01993, EC 3.5.2.3). Catalysed by dihydroorotase: PGSY75_1472900.
(4) (S)-Dihydroorotate <=> Orotate. (S)-Dihydroorotate + Quinone <=> Orotate + Hydroquinone (R01868, EC 1.3.5.2). Catalysed by dihydroorotate dehydrogenase: PGSY75_0603300.
(5) Orotate + 5-Phospho-alpha-D-ribose 1-diphosphate <=> Orotidine 5'-phosphate. Orotidine 5'-phosphate + Diphosphate <=> Orotate + 5-Phospho-alpha-D-ribose 1-diphosphate (R01870, EC 2.4.2.10). Catalysed by orotate phosphoribosyltransferase: PGSY75_0512700.
(6) Orotidine 5'-phosphate <=> UMP. Orotidine 5'-phosphate <=> UMP + CO2 (R00965, EC 4.1.1.23). Catalysed by orotidine-5'-phosphate decarboxylase: PGSY75_1023200.

Heme biosynthesis, plants and bacteria, glutamate => heme (module M00121, partly present):
(1) L-Glutamate <=> L-Glutamyl-tRNA(Glu). tRNA(Glu) + L-Glutamate + ATP <=> L-Glutamyl-tRNA(Glu) + Diphosphate + AMP (R05578, EC 6.1.1.17). Catalysed by glutamyl-tRNA synthetase: PGSY75_1349200, PGSY75_1357200.
(2) L-Glutamyl-tRNA(Glu) <=> (S)-4-Amino-5-oxopentanoate. Reaction R04109.
(3) (S)-4-Amino-5-oxopentanoate <=> 5-Aminolevulinate. Reaction R02272.
(4) 5-Aminolevulinate <=> Porphobilinogen. Reaction R00036.
(5) Porphobilinogen <=> Hydroxymethylbilane. 4 Porphobilinogen + H2O <=> Hydroxymethylbilane + 4 Ammonia (R00084, EC 2.5.1.61). Catalysed by hydroxymethylbilane synthase: PGSY75_1209600.
(6) Hydroxymethylbilane <=> Uroporphyrinogen III. Reaction R03165.
(7) Uroporphyrinogen III <=> Coproporphyrinogen III. Uroporphyrinogen III <=> Coproporphyrinogen III + 4 CO2 (R03197, EC 4.1.1.37). Catalysed by uroporphyrinogen decarboxylase: PGSY75_0607300.
(8) Coproporphyrinogen III <=> Protoporphyrinogen IX. Coproporphyrinogen III + Oxygen <=> Protoporphyrinogen IX + 2 CO2 + 2 H2O (R03220, EC 1.3.3.3). Catalysed by coproporphyrinogen III oxidase: PGSY75_1142400.
(9) Protoporphyrinogen IX <=> Protoporphyrin. Protoporphyrinogen IX + 3 Oxygen <=> Protoporphyrin + 3 Hydrogen peroxide (R03222, EC 1.3.3.4). Catalysed by protoporphyrinogen/coproporphyrinogen III oxidase: PGSY75_1028100.
(10) Protoporphyrin <=> Heme. Protoporphyrin + Fe2+ <=> Heme + 2 H+ (R00310, EC 4.98.1.1). Catalysed by protoporphyrin/coproporphyrin ferrochelatase: PGSY75_1364900.

Methionine degradation (module M00035, partly present):
(1) L-Methionine <=> S-Adenosyl-L-methionine. Orthophosphate + Diphosphate + S-Adenosyl-L-methionine <=> ATP + L-Methionine + H2O (R00177, EC 2.5.1.6). Catalysed by S-adenosylmethionine synthetase: PGSY75_0922200.
(2) S-Adenosyl-L-methionine <=> S-Adenosyl-L-homocysteine. S-Adenosyl-L-methionine + DNA cytosine <=> S-Adenosyl-L-homocysteine + 5-Methylcytosine in DNA (R04858, EC 2.1.1.37). Catalysed by DNA (cytosine-5)-methyltransferase 1: PGSY75_0727300.
(3) S-Adenosyl-L-homocysteine <=> L-Homocysteine. S-Adenosyl-L-homocysteine + H2O <=> Adenosine + L-Homocysteine (R00192, EC 3.13.2.1). Catalysed by adenosylhomocysteinase: PGSY75_0520900.
(4) L-Serine + L-Homocysteine <=> L-Cystathionine. Reaction R01290.

C4-dicarboxylic acid cycle, phosphoenolpyruvate carboxykinase type (module M00170, partly present):
(1) Phosphoenolpyruvate <=> Oxaloacetate. Orthophosphate + Oxaloacetate <=> H2O + Phosphoenolpyruvate + CO2 (R00345, EC 4.1.1.31). Catalysed by phosphoenolpyruvate carboxylase: PGSY75_1426700.
(2) Oxaloacetate <=> L-Aspartate. L-Aspartate + 2-Oxoglutarate <=> Oxaloacetate + L-Glutamate (R00355, EC 2.6.1.1). Catalysed by aspartate aminotransferase, mitochondrial: PGSY75_0204500.
(3) L-Aspartate <=> Oxaloacetate. Reaction R00355 (PGSY75_0204500), as in step 2 of module M00170.
(4) Oxaloacetate <=> Phosphoenolpyruvate. ATP + Oxaloacetate <=> ADP + Phosphoenolpyruvate + CO2 (R00341, EC 4.1.1.49). Catalysed by phosphoenolpyruvate carboxykinase (ATP): PGSY75_1342800.

Glycine cleavage system (module M00621, partly present):
(1) Glycine + Lipoylprotein <=> [Protein]-S8-aminomethyldihydrolipoyllysine + CO2. Reaction R03425.
(2) [Protein]-S8-aminomethyldihydrolipoyllysine + Tetrahydrofolate <=> Dihydrolipoylprotein + 5,10-Methylenetetrahydrofolate + Ammonia (R04125, EC 2.1.2.10). Catalysed by glycine cleavage system T protein (aminomethyltransferase): PGSY75_1365500.
(3) Dihydrolipoylprotein <=> Lipoylprotein. Dihydrolipoylprotein + NAD+ <=> Lipoylprotein + NADH + H+ (R03815, EC 1.8.1.4). Catalysed by dihydrolipoyl dehydrogenase: PGSY75_0815900, PGSY75_1232200.
(4) From the substrate of step 2: Glycine + Tetrahydrofolate <=> Ammonia + 5,10-Methylenetetrahydrofolate. Glycine + Tetrahydrofolate + NAD+ <=> 5,10-Methylenetetrahydrofolate + Ammonia + CO2 + NADH + H+ (R01221, EC 1.4.1.27). Catalysed by dihydrolipoyl dehydrogenase: PGSY75_0815900, PGSY75_1232200; glycine cleavage system T protein (aminomethyltransferase): PGSY75_1365500.

Triacylglycerol biosynthesis (module M00089, partly present):
(1) sn-Glycerol 3-phosphate <=> 1-Acyl-sn-glycerol 3-phosphate. sn-Glycerol 3-phosphate + Acyl-CoA <=> 1-Acyl-sn-glycerol 3-phosphate + CoA (R00851, EC 2.3.1.15). Catalysed by glycerol-3-phosphate O-acyltransferase: PGSY75_1318200; glycerol-3-phosphate O-acyltransferase / dihydroxyacetone phosphate acyltransferase: PGSY75_1212500.
(2) 1-Acyl-sn-glycerol 3-phosphate <=> Phosphatidate. Reaction R02241.
(3) Phosphatidate <=> 1,2-Diacyl-sn-glycerol. Phosphatidate + H2O <=> 1,2-Diacyl-sn-glycerol + Orthophosphate (R02239, EC 3.1.3.4). Catalysed by phosphatidate phosphatase LPIN: PGSY75_0303200.
(4) 1,2-Diacyl-sn-glycerol <=> Triacylglycerol. Triacylglycerol + CoA <=> 1,2-Diacyl-sn-glycerol + Acyl-CoA (R02251, EC 2.3.1.20). Catalysed by diacylglycerol O-acyltransferase 1: PGSY75_0322300.

Lipoic acid biosynthesis, plants and bacteria, octanoyl-ACP => dihydrolipoyl-E2/H (module M00881, partly present):
(1) Octanoyl-[acp] <=> [Lipoyl-carrier protein E2]-N6-octanoyl-L-lysine. Octanoyl-[acp] + Lipoyl-carrier protein E2 <=> [Lipoyl-carrier protein E2]-N6-octanoyl-L-lysine + Acyl-carrier protein (R12427, EC 2.3.1.181). Catalysed by lipoyl-AMP:Nepsilon-lysine lipoyltransferase / lipoyl(octanoyl) transferase: PGSY75_0923600.
(2) [Lipoyl-carrier protein E2]-N6-octanoyl-L-lysine <=> Enzyme N6-(dihydrolipoyl)lysine. [Lipoyl-carrier protein E2]-N6-octanoyl-L-lysine + [Fe-S] cluster scaffold protein carrying a [4Fe-4S]2+ cluster + 2 S-Adenosyl-L-methionine + 2 Reduced [2Fe-2S] ferredoxin + 8 H+ <=> Enzyme N6-(dihydrolipoyl)lysine + [Fe-S] cluster scaffold protein + 2 Hydrogen sulfide + 4 Fe2+ + 2 L-Methionine + 2 5'-Deoxyadenosine + 2 Oxidized [2Fe-2S] ferredoxin (R12423, EC 2.8.1.8). Catalysed by lipoyl synthase: PGSY75_1344600.
(3) From the substrate of step 1: Octanoyl-[acp] <=> [Glycine cleavage system H]-N6-octanoyl-L-lysine. Reaction R12428.
(4) [Glycine cleavage system H]-N6-octanoyl-L-lysine <=> Dihydrolipoylprotein. [Glycine cleavage system H]-N6-octanoyl-L-lysine + [Fe-S] cluster scaffold protein carrying a [4Fe-4S]2+ cluster + 2 S-Adenosyl-L-methionine + 2 Reduced [2Fe-2S] ferredoxin + 8 H+ <=> Dihydrolipoylprotein + [Fe-S] cluster scaffold protein + 2 Hydrogen sulfide + 4 Fe2+ + 2 L-Methionine + 2 5'-Deoxyadenosine + 2 Oxidized [2Fe-2S] ferredoxin (R12424, EC 2.8.1.8). Catalysed by lipoyl synthase: PGSY75_1344600.

UDP-GlcNAc biosynthesis, eukaryotes, Fru-6P => UDP-GlcNAc (module M00892, partly present):
(1) D-Fructose 6-phosphate <=> D-Glucosamine 6-phosphate. L-Glutamine + D-Fructose 6-phosphate <=> L-Glutamate + D-Glucosamine 6-phosphate (R00768, EC 2.6.1.16). Catalysed by glutamine---fructose-6-phosphate transaminase (isomerizing): PGSY75_1025100.
(2) D-Glucosamine 6-phosphate <=> N-Acetyl-D-glucosamine 6-phosphate. Reaction R02058.
(3) N-Acetyl-D-glucosamine 6-phosphate <=> N-Acetyl-alpha-D-glucosamine 1-phosphate (R08193, EC 5.4.2.3). Catalysed by phosphoacetylglucosamine mutase: PGSY75_1130000.
(4) N-Acetyl-alpha-D-glucosamine 1-phosphate <=> UDP-N-acetyl-alpha-D-glucosamine. UTP + N-Acetyl-alpha-D-glucosamine 1-phosphate <=> Diphosphate + UDP-N-acetyl-alpha-D-glucosamine (R00416, EC 2.7.7.23). Catalysed by UDP-N-acetylglucosamine/UDP-N-acetylgalactosamine diphosphorylase: PGSY75_1343600.

Proline metabolism (module M00972, partly present):
(1) L-Ornithine <=> L-Glutamate 5-semialdehyde. L-Ornithine + 2-Oxoglutarate <=> L-Glutamate 5-semialdehyde + L-Glutamate (R00667, EC 2.6.1.13). Catalysed by ornithine--oxo-acid transaminase: PGSY75_0608800.
(2) L-Glutamate 5-semialdehyde <=> (S)-1-Pyrroline-5-carboxylate. L-Glutamate 5-semialdehyde <=> (S)-1-Pyrroline-5-carboxylate + H2O (R03314). Non-enzymatic.
(3) (S)-1-Pyrroline-5-carboxylate <=> L-Proline. L-Proline + NAD+ <=> (S)-1-Pyrroline-5-carboxylate + NADH + H+ (R01248, EC 1.5.1.2). Catalysed by pyrroline-5-carboxylate reductase: PGSY75_1357900. Alternatively: L-Proline + NADP+ <=> (S)-1-Pyrroline-5-carboxylate + NADPH + H+ (R01251, EC 1.5.1.2). Catalysed by pyrroline-5-carboxylate reductase: PGSY75_1357900.
(4) L-Proline <=> (S)-1-Pyrroline-5-carboxylate. Reaction R01253.

Inositol phosphate metabolism, PI=> PIP2 => Ins(1,4,5)P3 => Ins(1,3,4,5)P4 (module M00130, partly present):
(1) 1-Phosphatidyl-D-myo-inositol <=> 1-Phosphatidyl-1D-myo-inositol 4-phosphate. ATP + 1-Phosphatidyl-D-myo-inositol <=> ADP + 1-Phosphatidyl-1D-myo-inositol 4-phosphate (R03361, EC 2.7.1.67). Catalysed by phosphatidylinositol 4-kinase B: PGSY75_0509800.
(2) 1-Phosphatidyl-1D-myo-inositol 4-phosphate <=> 1-Phosphatidyl-D-myo-inositol 4,5-bisphosphate. ATP + 1-Phosphatidyl-1D-myo-inositol 4-phosphate <=> ADP + 1-Phosphatidyl-D-myo-inositol 4,5-bisphosphate (R03469, EC 2.7.1.68). Catalysed by 1-phosphatidylinositol-4-phosphate 5-kinase: PGSY75_0110600.
(3) 1-Phosphatidyl-D-myo-inositol 4,5-bisphosphate <=> D-myo-Inositol 1,4,5-trisphosphate. Reaction R03435.
(4) D-myo-Inositol 1,4,5-trisphosphate <=> 1D-myo-Inositol 1,3,4,5-tetrakisphosphate. Reaction R03433.

Glutathione biosynthesis, glutamate => glutathione (module M00118, partly present):
(1) L-Glutamate <=> gamma-L-Glutamyl-L-cysteine. ATP + L-Glutamate + L-Cysteine <=> ADP + Orthophosphate + gamma-L-Glutamyl-L-cysteine (R00894, EC 6.3.2.2). Catalysed by glutamate---cysteine ligase catalytic subunit: PGSY75_0918900.
(2) gamma-L-Glutamyl-L-cysteine <=> Glutathione. ATP + gamma-L-Glutamyl-L-cysteine + Glycine <=> ADP + Orthophosphate + Glutathione (R00497, EC 6.3.2.3). Catalysed by glutathione synthase: PGSY75_0512200.

Phosphatidylcholine (PC) biosynthesis, choline => PC (module M00090, partly present):
(1) Choline <=> Choline phosphate. ATP + Choline <=> ADP + Choline phosphate (R01021, EC 2.7.1.32). Catalysed by choline kinase: PGSY75_1401800.
(2) Choline phosphate <=> CDP-choline. CTP + Choline phosphate <=> Diphosphate + CDP-choline (R01890, EC 2.7.7.15). Catalysed by choline-phosphate cytidylyltransferase: PGSY75_1316600.
(3) CDP-choline <=> Phosphatidylcholine. Reaction R01321.

Phosphatidylethanolamine (PE) biosynthesis, PA => PS => PE (module M00093, partly present):
(1) Phosphatidate <=> CDP-diacylglycerol. CTP + Phosphatidate <=> Diphosphate + CDP-diacylglycerol (R01799, EC 2.7.7.41). Catalysed by phosphatidate cytidylyltransferase: PGSY75_1409900.
(2) CDP-diacylglycerol <=> Phosphatidylserine. Reaction R01800.
(3) Phosphatidylserine <=> Phosphatidylethanolamine. Phosphatidylserine <=> Phosphatidylethanolamine + CO2 (R02055, EC 4.1.1.65). Catalysed by phosphatidylserine decarboxylase: PGSY75_0927900.

Thiamine salvage pathway, HMP/HET => TMP (module M00899, partly present):
(1) 5-(2-Hydroxyethyl)-4-methylthiazole <=> 4-Methyl-5-(2-phosphooxyethyl)thiazole. ATP + 5-(2-Hydroxyethyl)-4-methylthiazole <=> ADP + 4-Methyl-5-(2-phosphooxyethyl)thiazole (R04448, EC 2.7.1.50). Catalysed by hydroxyethylthiazole kinase: PGSY75_1239600.
(2) New starting compound: 4-Amino-5-hydroxymethyl-2-methylpyrimidine <=> 4-Amino-2-methyl-5-(phosphooxymethyl)pyrimidine. Reaction R03471.
(3) 4-Amino-2-methyl-5-(phosphooxymethyl)pyrimidine <=> 4-Amino-5-hydroxymethyl-2-methylpyrimidine diphosphate. Reaction R04509.
(4) 4-Amino-5-hydroxymethyl-2-methylpyrimidine diphosphate + 4-Methyl-5-(2-phosphooxyethyl)thiazole <=> Thiamin monophosphate. 4-Amino-5-hydroxymethyl-2-methylpyrimidine diphosphate + 4-Methyl-5-(2-phosphooxyethyl)thiazole <=> Diphosphate + Thiamin monophosphate (R03223, EC 2.5.1.3). Catalysed by thiamine-phosphate pyrophosphorylase: PGSY75_0614000.

Further reactions:
* 3-Oxohexanoyl-CoA <=> Butanoyl-CoA + Acetyl-CoA. Acetyl-CoA + Butanoyl-CoA <=> CoA + 3-Oxohexanoyl-CoA (R01177, EC 2.3.1.9). Catalysed by acetyl-CoA C-acetyltransferase: PGSY75_1450900.
* Acetoacetyl-CoA <=> Acetyl-CoA. 2 Acetyl-CoA <=> CoA + Acetoacetyl-CoA (R00238, EC 2.3.1.9). Catalysed by acetyl-CoA C-acetyltransferase: PGSY75_1450900.
* Dolichyl phosphate <=> N-Acetyl-D-glucosaminyldiphosphodolichol. UDP-N-acetyl-alpha-D-glucosamine + Dolichyl phosphate <=> UMP + N-Acetyl-D-glucosaminyldiphosphodolichol (R05969, EC 2.7.8.15). Catalysed by UDP-N-acetylglucosamine--dolichyl-phosphate N-acetylglucosaminephosphotransferase: PGSY75_0321200.
* N-Acetyl-D-glucosaminyldiphosphodolichol <=> N,N'-Chitobiosyldiphosphodolichol. UDP-N-acetyl-D-glucosamine + N-Acetyl-D-glucosaminyldiphosphodolichol <=> UDP + N,N'-Chitobiosyldiphosphodolichol (R05970, EC 2.4.1.141). Catalysed by beta-1,4-N-acetylglucosaminyltransferase: PGSY75_0806400; beta-1,4-N-acetylglucosaminyltransferase: PGSY75_0211600.
* 2-Oxoglutarate <=> L-Glutamate. L-Glutamate + NADP+ + H2O <=> 2-Oxoglutarate + Ammonia + NADPH + H+ (R00248, EC 1.4.1.4). Catalysed by glutamate dehydrogenase (NADP+): PGSY75_1416500, PGSY75_1430700.
* D-Erythrose 4-phosphate + Glycerone phosphate <=> Sedoheptulose 1,7-bisphosphate. Sedoheptulose 1,7-bisphosphate <=> Glycerone phosphate + D-Erythrose 4-phosphate (R01829, EC 4.1.2.13). Catalysed by fructose-bisphosphate aldolase, class I: PGSY75_1444800.
* 7,8-Dihydroneopterin 3'-triphosphate <=> 7,8-Dihydroneopterin. 7,8-Dihydroneopterin 3'-triphosphate + 3 H2O <=> 7,8-Dihydroneopterin + 3 Orthophosphate (R04620, EC 3.1.3.1). Catalysed by alkaline phosphatase D: PGSY75_0912400.
* S-Adenosylmethioninamine <=> 5'-Methylthioadenosine. S-Adenosylmethioninamine + Putrescine <=> 5'-Methylthioadenosine + Spermidine (R01920, EC 2.5.1.16). Catalysed by spermidine synthase: PGSY75_1129000.
* 1-(5'-Phosphoribosyl)-5-amino-4-(N-succinocarboxamide)-imidazole <=> 1-(5'-Phosphoribosyl)-5-amino-4-imidazolecarboxamide. 1-(5'-Phosphoribosyl)-5-amino-4-(N-succinocarboxamide)-imidazole <=> Fumarate + 1-(5'-Phosphoribosyl)-5-amino-4-imidazolecarboxamide (R04559, EC 4.3.2.2). Catalysed by adenylosuccinate lyase: PGSY75_0206700.
* Glycine <=> L-Serine. 5,10-Methylenetetrahydrofolate + Glycine + H2O <=> Tetrahydrofolate + L-Serine (R00945, EC 2.1.2.1). Catalysed by glycine hydroxymethyltransferase: PGSY75_1235600.
* Uridine <=> alpha-D-Ribose 1-phosphate. Uridine + Orthophosphate <=> Uracil + alpha-D-Ribose 1-phosphate (R01876, EC 2.4.2.3). Catalysed by uridine phosphorylase: PGSY75_0513300.
* FMN <=> FAD. ATP + FMN <=> Diphosphate + FAD (R00161, EC 2.7.7.2). Catalysed by FAD synthetase: PGSY75_1015000.
* 4-Amino-5-hydroxymethyl-2-methylpyrimidine diphosphate + 2-(2-Carboxy-4-methylthiazol-5-yl)ethyl phosphate <=> Thiamin monophosphate. 4-Amino-5-hydroxymethyl-2-methylpyrimidine diphosphate + 2-(2-Carboxy-4-methylthiazol-5-yl)ethyl phosphate <=> Thiamin monophosphate + Diphosphate + CO2 (R10712, EC 2.5.1.3). Catalysed by thiamine-phosphate pyrophosphorylase: PGSY75_0614000.
* 1-Phosphatidyl-D-myo-inositol <=> (GlcNAc)1 (Ino-P)1. UDP-N-acetyl-D-glucosamine + 1-Phosphatidyl-D-myo-inositol <=> UDP + G00143 (R05916, EC 2.4.1.198). Catalysed by phosphatidylinositol N-acetylglucosaminyltransferase subunit A: PGSY75_1032400; phosphatidylinositol N-acetylglucosaminyltransferase subunit Q: PGSY75_0618900.
* (GlcNAc)1 (Ino-P)1 <=> (GlcN)1 (Ino-P)1. G00143 + H2O <=> G00144 + Acetate (R05917, EC 3.5.1.89). Catalysed by N-acetylglucosaminylphosphatidylinositol deacetylase: PGSY75_0624700.
* (GlcN)1 (Ino(acyl)-P)1 <=> (GlcN)1 (Ino(acyl)-P)1 (Man)1. Dolichyl phosphate D-mannose + G00145 <=> Dolichyl phosphate + G00146 (R05919, EC 2.4.1.-). Catalysed by GPI mannosyltransferase 1 subunit M: PGSY75_1210900.
* (GlcN)1 (Ino(acyl)-P)1 (Man)1 <=> (GlcN)1 (Ino(acyl)-P)1 (Man)2. G00146 + Dolichyl phosphate D-mannose <=> G13128 + Dolichyl phosphate (R12350, EC 2.4.1.-). Catalysed by GPI mannosyltransferase 2: PGSY75_1247300.
* 2-Methoxy-6-all-trans-polyprenyl-1,4-benzoquinol <=> 5-Methoxy-2-methyl-3-(all-trans-polyprenyl)benzene-1,4-diol. S-Adenosyl-L-methionine + 2-Methoxy-6-all-trans-polyprenyl-1,4-benzoquinol <=> S-Adenosyl-L-homocysteine + 5-Methoxy-2-methyl-3-(all-trans-polyprenyl)benzene-1,4-diol (R09737, EC 2.1.1.201). Catalysed by 2-methoxy-6-polyprenyl-1,4-benzoquinol methylase: PGSY75_0204900.
* Coproporphyrinogen III <=> Coproporphyrin III. Coproporphyrinogen III + 3 Oxygen <=> Coproporphyrin III + 3 Hydrogen peroxide (R04178, EC 1.3.3.15). Catalysed by protoporphyrinogen/coproporphyrinogen III oxidase: PGSY75_1028100.
* Coproporphyrin III <=> Fe-coproporphyrin III. Fe-coproporphyrin III + 2 H+ <=> Coproporphyrin III + Fe2+ (R11329, EC 4.99.1.9). Catalysed by protoporphyrin/coproporphyrin ferrochelatase: PGSY75_1364900.
* Deamino-NAD+ <=> NAD+. ATP + Deamino-NAD+ + L-Glutamine + H2O <=> AMP + Diphosphate + NAD+ + L-Glutamate (R00257, EC 6.3.5.1). Catalysed by NAD+ synthase (glutamine-hydrolysing): PGSY75_0926700.
* 4-Methyl-2-oxopentanoate + Thiamin diphosphate <=> 3-Methyl-1-hydroxybutyl-ThPP + CO2 (R07601, EC 1.2.4.4). Catalysed by 2-oxoisovalerate dehydrogenase E1 component subunit alpha: PGSY75_1312600; 2-oxoisovalerate dehydrogenase E1 component subunit beta: PGSY75_0504600.
* 3-Methyl-1-hydroxybutyl-ThPP + Enzyme N6-(lipoyl)lysine <=> [Dihydrolipoyllysine-residue (2-methylpropanoyl)transferase] S-(3-methylbutanoyl)dihydrolipoyllysine + Thiamin diphosphate (R07602, EC 1.2.4.4). Catalysed by 2-oxoisovalerate dehydrogenase E1 component subunit alpha: PGSY75_1312600; 2-oxoisovalerate dehydrogenase E1 component subunit beta: PGSY75_0504600.
* [Dihydrolipoyllysine-residue (2-methylpropanoyl)transferase] S-(3-methylbutanoyl)dihydrolipoyllysine <=> 3-Methylbutanoyl-CoA + Enzyme N6-(dihydrolipoyl)lysine. 3-Methylbutanoyl-CoA + Enzyme N6-(dihydrolipoyl)lysine <=> CoA + [Dihydrolipoyllysine-residue (2-methylpropanoyl)transferase] S-(3-methylbutanoyl)dihydrolipoyllysine (R04097, EC 2.3.1.168). Catalysed by 2-oxoisovalerate dehydrogenase E2 component (dihydrolipoyl transacylase): PGSY75_0303700.
* Glycine <=> 5-Aminolevulinate. Succinyl-CoA + Glycine <=> 5-Aminolevulinate + CoA + CO2 (R00830, EC 2.3.1.37). Catalysed by 5-aminolevulinate synthase: PGSY75_1246100.
* (R)-4'-Phosphopantothenoyl-L-cysteine <=> Pantetheine 4'-phosphate. (R)-4'-Phosphopantothenoyl-L-cysteine <=> Pantetheine 4'-phosphate + CO2 (R03269, EC 4.1.1.36). Catalysed by phosphopantothenoylcysteine decarboxylase: PGSY75_0816100.
* 5-O-(1-Carboxyvinyl)-3-phosphoshikimate <=> Chorismate. 5-O-(1-Carboxyvinyl)-3-phosphoshikimate <=> Chorismate + Orthophosphate (R01714, EC 4.2.3.5). Catalysed by chorismate synthase: PGSY75_0623000.
* Acetate <=> Acetyl-CoA. ATP + Acetate + CoA <=> AMP + Diphosphate + Acetyl-CoA (R00235, EC 6.2.1.1). Catalysed by acetyl-CoA synthetase: PGSY75_0627800.
* AMP <=> IMP. AMP + H2O <=> IMP + Ammonia (R00181, EC 3.5.4.6). Catalysed by AMP deaminase: PGSY75_1329400.
* IMP <=> Inosine. IMP + H2O <=> Inosine + Orthophosphate (R01126, EC 3.1.3.99, 3.1.3.-). Catalysed by IMP and pyridine-specific 5'-nucleotidase: PGSY75_1206100.
* Adenosine <=> Inosine. Adenosine + H2O <=> Inosine + Ammonia (R01560, EC 3.5.4.4). Catalysed by adenosine deaminase: PGSY75_1029600.
* Thiamine <=> Thiamin diphosphate. ATP + Thiamine <=> AMP + Thiamin diphosphate (R00619, EC 2.7.6.2). Catalysed by thiamine pyrophosphokinase: PGSY75_0924300.
* Allantoate <=> Urea. Allantoate + H2O <=> (S)-Ureidoglycolate + Urea (R02422, EC 3.5.3.4). Catalysed by allantoicase: PGSY75_1440500.
* 7,8-Dihydroneopterin 3'-triphosphate <=> 6-Pyruvoyltetrahydropterin. 7,8-Dihydroneopterin 3'-triphosphate <=> 6-Pyruvoyltetrahydropterin + Triphosphate (R04286, EC 4.2.3.12). Catalysed by dihydroneopterin triphosphate aldolase (PTPS-III) / 6-pyruvoyltetrahydropterin synthase: PGSY75_0628000.
* Ammonia <=> L-Glutamine. ATP + L-Glutamate + Ammonia <=> ADP + Orthophosphate + L-Glutamine (R00253, EC 6.3.1.2). Catalysed by glutamine synthetase: PGSY75_0922600.
* L-Arginine <=> L-Ornithine + Urea. L-Arginine + H2O <=> L-Ornithine + Urea (R00551, EC 3.5.3.1). Catalysed by arginase: PGSY75_0906500.
* L-Tyrosine <=> 3-(4-Hydroxyphenyl)pyruvate. L-Tyrosine + 2-Oxoglutarate <=> 3-(4-Hydroxyphenyl)pyruvate + L-Glutamate (R00734, EC 2.6.1.1). Catalysed by aspartate aminotransferase, mitochondrial: PGSY75_0204500.
* 3-Hydroxypropionyl-CoA <=> 3-Hydroxypropanoate. 3-Hydroxypropanoate + CoA <=> 3-Hydroxypropionyl-CoA + H2O (R03158, EC 3.1.2.4). Catalysed by 3-hydroxyisobutyryl-CoA hydrolase: PGSY75_1240000.
* Pantothenate <=> D-4'-Phosphopantothenate. ATP + Pantothenate <=> ADP + D-4'-Phosphopantothenate (R03018, EC 2.7.1.33). Catalysed by type II pantothenate kinase: PGSY75_1420600.
* Dephospho-CoA <=> CoA. ATP + Dephospho-CoA <=> ADP + CoA (R00130, EC 2.7.1.24). Catalysed by dephospho-CoA kinase: PGSY75_1443700.
* 3-Dehydrosphinganine <=> Sphinganine. Sphinganine + NADP+ <=> 3-Dehydrosphinganine + NADPH + H+ (R02978, EC 1.1.1.102). Catalysed by 3-dehydrosphinganine reductase: PGSY75_0409500.
* N-Acetyl-alpha-D-galactosamine 1-phosphate <=> UDP-N-acetyl-D-galactosamine. UTP + N-Acetyl-alpha-D-galactosamine 1-phosphate <=> Diphosphate + UDP-N-acetyl-D-galactosamine (R10183, EC 2.7.7.83). Catalysed by UDP-N-acetylglucosamine/UDP-N-acetylgalactosamine diphosphorylase: PGSY75_1343600.
* Testosterone <=> Dihydrotestosterone. Dihydrotestosterone + NADP+ <=> Testosterone + NADPH + H+ (R02497, EC 1.3.1.22). Catalysed by 3-oxo-5-alpha-steroid 4-dehydrogenase 3 / polyprenol reductase: PGSY75_1455900.
* Phenylpyruvate <=> L-Phenylalanine. L-Phenylalanine + 2-Oxoglutarate <=> Phenylpyruvate + L-Glutamate (R00694, EC 2.6.1.1). Catalysed by aspartate aminotransferase, mitochondrial: PGSY75_0204500.
* D-Glucuronate 1-phosphate <=> UDP-glucuronate. UTP + D-Glucuronate 1-phosphate <=> Diphosphate + UDP-glucuronate (R01381, EC 2.7.7.64). Catalysed by UDP-sugar pyrophosphorylase: PGSY75_0517500.
* D-Glucose 1-phosphate <=> D-Glucose 6-phosphate (R08639, EC 5.4.2.2). Catalysed by phosphoglucomutase: PGSY75_1012500.
* beta-L-Arabinose 1-phosphate <=> UDP-L-arabinose. UTP + beta-L-Arabinose 1-phosphate <=> Diphosphate + UDP-L-arabinose (R03077, EC 2.7.7.64). Catalysed by UDP-sugar pyrophosphorylase: PGSY75_0517500.
* Hexadecanoic acid <=> Palmitoyl-CoA. ATP + Hexadecanoic acid + CoA <=> AMP + Palmitoyl-CoA + Diphosphate (R01280, EC 6.2.1.3). Catalysed by long-chain-fatty-acid---CoA ligase: PGSY75_0006000, PGSY75_0027900, PGSY75_0028000, PGSY75_0215000, PGSY75_0215300, PGSY75_0401900, PGSY75_0525100, PGSY75_0731600, PGSY75_1200700, PGSY75_1238800, PGSY75_1372400, PGSY75_1477900.
* Ubiquinone + Succinate <=> Ubiquinol + Fumarate (R13223, EC 1.3.5.1). Catalysed by succinate dehydrogenase (ubiquinone) flavoprotein subunit: PGSY75_1034400; succinate dehydrogenase (ubiquinone) iron-sulfur subunit: PGSY75_1212800.
* D-Ribose 5-phosphate <=> 5-Phospho-alpha-D-ribose 1-diphosphate. ATP + D-Ribose 5-phosphate <=> AMP + 5-Phospho-alpha-D-ribose 1-diphosphate (R01049, EC 2.7.6.1). Catalysed by ribose-phosphate pyrophosphokinase: PGSY75_0018300, PGSY75_1327800.
* (Glc)3 (GlcNAc)2 (Man)9 (PP-Dol)1 + Protein asparagine <=> Dolichyl diphosphate + (Glc)3 (GlcNAc)2 (Man)9 (Asn)1. Protein asparagine + G00008 <=> Dolichyl diphosphate + G00009 (R05976, EC 2.4.99.18). Catalysed by dolichyl-diphosphooligosaccharide---protein glycosyltransferase: PGSY75_1116600.
* D-Ribose 5-phosphate + D-Glyceraldehyde 3-phosphate + L-Glutamine <=> Pyridoxal phosphate. D-Ribose 5-phosphate + D-Glyceraldehyde 3-phosphate + L-Glutamine <=> Pyridoxal phosphate + L-Glutamate + 3 H2O + Orthophosphate (R10089, EC 4.3.3.6). Catalysed by pyridoxal 5'-phosphate synthase pdxS subunit: PGSY75_0621200; pyridoxal 5'-phosphate synthase pdxT subunit: PGSY75_1116200.
* 2-Oxoadipate <=> Glutaryl-CoA. 2-Oxoadipate + CoA + NAD+ <=> Glutaryl-CoA + CO2 + NADH + H+ (R01933, EC 1.2.1.-). Catalysed by dihydrolipoyl dehydrogenase: PGSY75_0815900, PGSY75_1232200; 2-oxoglutarate dehydrogenase E2 component (dihydrolipoamide succinyltransferase): PGSY75_1320800.
* Malonyl-[acyl-carrier protein] + Hexadecanoyl-[acp] <=> 3-Oxostearoyl-[acp]. Hexadecanoyl-[acp] + Malonyl-[acyl-carrier protein] <=> 3-Oxostearoyl-[acp] + Acyl-carrier protein + CO2 (R07762, EC 2.3.1.179). Catalysed by 3-oxoacyl-[acyl-carrier-protein] synthase II: PGSY75_0626300.
* 3-Oxostearoyl-[acp] <=> (3R)-3-Hydroxyoctadecanoyl-[acyl-carrier protein]. 3-Oxostearoyl-[acp] + NADPH + H+ <=> (3R)-3-Hydroxyoctadecanoyl-[acyl-carrier protein] + NADP+ (R07763, EC 1.1.1.100). Catalysed by 3-oxoacyl-[acyl-carrier protein] reductase: PGSY75_0922900.
* (3R)-3-Hydroxyoctadecanoyl-[acyl-carrier protein] <=> (2E)-Octadecenoyl-[acp]. (3R)-3-Hydroxyoctadecanoyl-[acyl-carrier protein] <=> (2E)-Octadecenoyl-[acp] + H2O (R07764, EC 2.3.1.-, 4.2.1.-). Catalysed by 3-hydroxyacyl-[acyl-carrier-protein] dehydratase: PGSY75_1323000.
* (2E)-Octadecenoyl-[acp] <=> Octadecanoyl-[acyl-carrier protein]. (2E)-Octadecenoyl-[acp] + NADH + H+ <=> Octadecanoyl-[acyl-carrier protein] + NAD+ (R07765, EC 1.3.1.9). Catalysed by enoyl-[acyl-carrier protein] reductase I: PGSY75_0615100.
* Octanoic acid <=> [Lipoyl-carrier protein E2]-N6-octanoyl-L-lysine. ATP + Octanoic acid + Lipoyl-carrier protein E2 <=> [Lipoyl-carrier protein E2]-N6-octanoyl-L-lysine + AMP + Diphosphate (R12429, EC 6.3.1.20). Catalysed by lipoate---protein ligase: PGSY75_1314600.
* Palmitoyl-CoA + Retinol <=> CoA + Retinyl palmitate (R02367, EC 2.3.1.76). Catalysed by diacylglycerol O-acyltransferase 1: PGSY75_0322300.
* Links Retinol and Retinyl ester. Acyl-CoA + Retinol <=> CoA + Retinyl ester (R02366, EC 2.3.1.76). Catalysed by diacylglycerol O-acyltransferase 1: PGSY75_0322300.
* 11-cis-Retinol <=> 11-cis-Retinyl palmitate. Palmitoyl-CoA + 11-cis-Retinol <=> CoA + 11-cis-Retinyl palmitate (R08381, EC 2.3.1.76). Catalysed by diacylglycerol O-acyltransferase 1: PGSY75_0322300.
* CoA <=> Acyl-carrier protein. CoA + Apo-[acyl-carrier protein] <=> Adenosine 3',5'-bisphosphate + Acyl-carrier protein (R01625, EC 2.7.8.7). Catalysed by holo-[acyl-carrier protein] synthase: PGSY75_0420200.
* Malonyl-CoA <=> Very-long-chain 3-oxoacyl-CoA. Very-long-chain acyl-CoA + Malonyl-CoA <=> Very-long-chain 3-oxoacyl-CoA + CO2 + CoA (R10825, EC 2.3.1.199). Catalysed by elongation of very long chain fatty acids protein 4: PGSY75_0605900.
* Carnosine <=> beta-Alanyl-N(pi)-methyl-L-histidine. S-Adenosyl-L-methionine + Carnosine <=> S-Adenosyl-L-homocysteine + beta-Alanyl-N(pi)-methyl-L-histidine (R02144, EC 2.1.1.22). Catalysed by carnosine N-methyltransferase: PGSY75_0309300.
* Propanoyl-CoA <=> Enzyme N6-(S-propyldihydrolipoyl)lysine. Propanoyl-CoA + Enzyme N6-(dihydrolipoyl)lysine <=> CoA + Enzyme N6-(S-propyldihydrolipoyl)lysine (R10998, EC 2.3.1.168). Catalysed by 2-oxoisovalerate dehydrogenase E2 component (dihydrolipoyl transacylase): PGSY75_0303700.
* L-Glutamate <=> L-Glutamine. L-Glutamine + H2O <=> L-Glutamate + Ammonia (R00256, EC 6.3.5.5). Catalysed by carbamoyl-phosphate synthase: PGSY75_1308200.
* 2-Oxoglutarate <=> L-Glutamate. 2 L-Glutamate + NAD+ <=> L-Glutamine + 2-Oxoglutarate + NADH + H+ (R00093, EC 1.4.1.14). Catalysed by glutamate synthase (NADH): PGSY75_1435300.
* 2-Oxoglutarate <=> L-Glutamate. L-Glutamate + NAD+ + H2O <=> 2-Oxoglutarate + Ammonia + NADH + H+ (R00243, EC 1.4.1.2). Catalysed by glutamate dehydrogenase: PGSY75_0802000.
* (4R)-4-Hydroxy-2-oxoglutarate <=> L-erythro-4-Hydroxyglutamate. L-erythro-4-Hydroxyglutamate + 2-Oxoglutarate <=> (4R)-4-Hydroxy-2-oxoglutarate + L-Glutamate (R05052, EC 2.6.1.1). Catalysed by aspartate aminotransferase, mitochondrial: PGSY75_0204500.
* Pyridoxine <=> Pyridoxine phosphate. ATP + Pyridoxine <=> ADP + Pyridoxine phosphate (R01909, EC 2.7.1.35). Catalysed by pyridoxine kinase: PGSY75_0616000.
* Acetate <=> Acetyl adenylate. ATP + Acetate <=> Diphosphate + Acetyl adenylate (R00316, EC 6.2.1.1). Catalysed by acetyl-CoA synthetase: PGSY75_0627800.
* Acetyl adenylate <=> Acetyl-CoA. Acetyl adenylate + CoA <=> AMP + Acetyl-CoA (R00236, EC 6.2.1.1). Catalysed by acetyl-CoA synthetase: PGSY75_0627800.
* Acetyl phosphate <=> Acetate. Acetyl phosphate + H2O <=> Acetate + Orthophosphate (R00317, EC 3.6.1.7). Catalysed by acylphosphatase: PGSY75_1111500.
* Pyruvate <=> Acetyl-CoA. Pyruvate + CoA + NAD+ <=> Acetyl-CoA + CO2 + NADH + H+ (R00209, EC 1.2.1.104). Catalysed by pyruvate dehydrogenase E1 component subunit alpha: PGSY75_1124500; pyruvate dehydrogenase E1 component subunit beta: PGSY75_1446400; dihydrolipoyl dehydrogenase: PGSY75_0815900, PGSY75_1232200; pyruvate dehydrogenase E2 component (dihydrolipoyllysine-residue acetyltransferase): PGSY75_1020800.
* L-Cysteate <=> 3-Sulfopyruvate. L-Cysteate + 2-Oxoglutarate <=> 3-Sulfopyruvate + L-Glutamate (R02433, EC 2.6.1.1). Catalysed by aspartate aminotransferase, mitochondrial: PGSY75_0204500.
* Pyruvate <=> Mercaptopyruvate. Mercaptopyruvate + Thioredoxin <=> Hydrogen sulfide + Pyruvate + Thioredoxin disulfide (R03105, EC 2.8.1.2). Catalysed by thiosulfate/3-mercaptopyruvate sulfurtransferase: PGSY75_1206400.
* 3-Sulfinylpyruvate <=> 3-Sulfino-L-alanine. 3-Sulfino-L-alanine + 2-Oxoglutarate <=> 3-Sulfinylpyruvate + L-Glutamate (R02619, EC 2.6.1.1). Catalysed by aspartate aminotransferase, mitochondrial: PGSY75_0204500.
* L-Cysteine + [Enzyme]-cysteine <=> [Enzyme]-S-sulfanylcysteine. [Enzyme]-cysteine + L-Cysteine <=> [Enzyme]-S-sulfanylcysteine + L-Alanine (R07460, EC 2.8.1.7). Catalysed by cysteine desulfurase: PGSY75_0727200.
* Mercaptopyruvate <=> L-Cysteine. L-Cysteine + 2-Oxoglutarate <=> Mercaptopyruvate + Glutamate (R00896, EC 2.6.1.1). Catalysed by aspartate aminotransferase, mitochondrial: PGSY75_0204500.
